459 (emmaatlls/git_repository_emma): Lipid Metabolism
Organism: an organism or community that the file does not name
8 reactions and 5 genes.
The model file names no subsystems; reactions are grouped by the subsystem or pathway that their identifiers have in BiGG, VMH, KEGG or MetaCyc, so a group may be only a fragment of its pathway.

1. 3R-3-Hydroxybutanoyl-acyl-carrier-protein hydro-lyase
   R-3-Hydroxybutanoyl-acyl-carrier protein ⇌ But-2-enoyl-[acyl-carrier protein] + H2O  (cytosol)

2. 3R-3-Hydroxybutanoyl-acyl-carrier protein NADP oxidoreductase
   NADP+ + R-3-Hydroxybutanoyl-acyl-carrier protein ⇌ Acetoacetyl-ACP + H+ + NADPH  (cytosol)
   Genes: FOINLA_02479

3. Alkaline phosphatase
   Dihydroxyacetone phosphate + H2O → Dihydroxyacetone + Phosphate  (cytosol)
   Genes: FOINLA_02536

4. Glycerophosphodiester phosphodiesterase (Glycerophosphocholine)
   Sn-Glycero-3-phosphocholine + H2O → Choline + Glycerol 3-phosphate + H+  (extracellular space)
   Genes: FOINLA_00747 or FOINLA_03737

5. Glycerophosphodiester phosphodiesterase (Glycerophosphoethanolamine)
   Glycerophosphoglycerol + H2O → Glycerol 3-phosphate + Glycerol + H+  (extracellular space)
   Genes: FOINLA_00747 or FOINLA_03737

6. Glycerophosphodiester phosphodiesterase (Glycerophosphoserine)
   Glycerophosphoserine + H2O → Glycerol 3-phosphate + H+ + L-Serine  (extracellular space)
   Genes: FOINLA_00747 or FOINLA_03737

7. Glycerophosphodiester phosphodiesterase (Glycerophosphoglycerol)
   Glycerophosphoglycerol [extracellular space] + H2O [cytosol] → Glycerol 3-phosphate [cytosol] + Glycerol [cytosol] + H+ [cytosol]
   Genes: FOINLA_00747 or FOINLA_03737

8. Glycerol kinase (reversible)
   ATP + Glycerol → ADP + Glycerol 3-phosphate + H+  (cytosol)
   Genes: FOINLA_05393

Genes: FOINLA_02479, FOINLA_02536, FOINLA_05393, FOINLA_00747, FOINLA_03737